Tyrosine metabolism in Staphylococcus aureus HI010
Subsystem of AGORA2 Staphylococcus aureus HI010, a genome-scale metabolic model of Staphylococcus aureus HI010, version 2.01. It holds 3 reactions and 4 genes.

reaction | equation | compartment | EC | gene rule | PMID
PPND: prephenate dehydrogenase | Nicotinamide adenine dinucleotide + Prephenate -> 3-(4-hydroxyphenyl)pyruvate + Carbon dioxide + Nicotinamide adenine dinucleotide - reduced | cytosol | 1.3.1.12 | 1156995.3.1962_15.peg | -
TYRTA: Tyrosine Transaminase | 2-Oxoglutarate + L-tyrosine <-> 3-(4-hydroxyphenyl)pyruvate + L-glutamate | cytosol | 2.6.1.1, 2.6.1.5, 2.6.1.57, 2.6.1.9 | 1156995.3.1393_17.peg or 1156995.3.2594_21.peg | -
PPND2: PrephenateNADP+ oxidoreductase(decarboxylating) | Nicotinamide adenine dinucleotide phosphate + Prephenate -> 3-(4-hydroxyphenyl)pyruvate + Carbon dioxide + Nicotinamide adenine dinucleotide phosphate - reduced | cytosol | 1.3.1.13 | SUU_RS13880 | -